Respiration in Methyloversatilis universalis FAM5
Subsystem of AGORA2 Methyloversatilis universalis FAM5, a genome-scale metabolic model of Methyloversatilis universalis FAM5, version 2.01. It holds 30 reactions and 30 genes.
Reactions are grouped by the subsystem they have in other AGORA2 strains.

reaction | equation | compartment | EC | gene rule | PMID
ATPS4pp: ATP synthase (four protons for one ATP), periplasmatic | ADP [cytoplasm] + 4 proton [periplasm] + hydrogenphosphate [cytoplasm] => ATP [cytoplasm] + Water [cytoplasm] + 3 proton [cytoplasm] | several | - | - | -
CYO1b: cytochrome-c oxidase (2 protons) | 2 Ferrocytochrome C + 2 proton + 0.5 O2 => 2 Ferricytochrome c + Water | cytoplasm | 1.9.3.1 | g.3.peg.1710 or g.3.peg.1694 or g.3.peg.1032 or g.3.peg.1808 or g.3.peg.1975 or g.3.peg.1856 | -
CYOO3pp: cytochrome-c oxidase (H+/e- = 2), periplasmatic | 2 Ferrocytochrome C [cytoplasm] + 6 proton [cytoplasm] + 0.5 O2 [cytoplasm] => 2 Ferricytochrome c [cytoplasm] + Water [cytoplasm] + 4 proton [periplasm] | several | - | - | -
CYTBDpp: cytochrome oxidase bd (ubiquinol-8: 2 protons), periplasmatic | 2 proton [cytoplasm] + 0.5 O2 [cytoplasm] + Ubiquinol-8 [cytoplasm] => Water [cytoplasm] + 2 proton [periplasm] + Ubiquinone-8 [cytoplasm] | several | - | - | -
FDMO: FMNH2-dependent monooxygenase | Reduced FMN + Isethionic acid + O2 => FMN + glycolaldehyde + Water + proton + Sulfite | cytoplasm | 1.14.14.5 | g.3.peg.3763 or g.3.peg.405 or g.3.peg.3285 or g.3.peg.3213 or g.3.peg.3617 or g.3.peg.3589 or g.3.peg.3051 | -
FDMO2: FMNH2-dependent monooxygenase (methanesulfonate) | Reduced FMN + methanesulfonate + O2 => formaldehyde + FMN + Water + proton + Sulfite | cytoplasm | 1.14.14.34, 1.14.14.5, 1.14.14. | g.3.peg.3051 or g.3.peg.3617 or g.3.peg.3589 or g.3.peg.3285 or g.3.peg.3213 or g.3.peg.405 or g.3.peg.3763 | -
FDMO3: FMNH2-dependent monooxygenase (ethanesulfonate) | ethanesulfonate + Reduced FMN + O2 => Acetaldehyde + FMN + Water + proton + Sulfite | cytoplasm | - | g.3.peg.3763 or g.3.peg.405 or g.3.peg.3213 or g.3.peg.3285 or g.3.peg.3051 or g.3.peg.3589 or g.3.peg.3617 | -
FDMO4: FMNH2-dependent monooxygenase (butanesulfonate) | butanesulfonate + Reduced FMN + O2 => Butanal + FMN + Water + proton + Sulfite | cytoplasm | 1.14.14.5 | g.3.peg.3285 or g.3.peg.3213 or g.3.peg.3589 or g.3.peg.3617 or g.3.peg.3051 or g.3.peg.3763 or g.3.peg.405 | -
FDMO5: FMN-dependent monooxygenase (hexanesulfonate) | Reduced FMN + hexanesulfonate + O2 => FMN + Water + proton + hexanal + Sulfite | cytoplasm | - | g.3.peg.3763 or g.3.peg.405 or g.3.peg.3285 or g.3.peg.3213 or g.3.peg.3051 or g.3.peg.3589 or g.3.peg.3617 | -
FDMO6: FMNH2-dependent monooxygenase (sulfoacetate) | Reduced FMN + O2 + sulfoacetate => FMN + glyoxylate + Water + proton + Sulfite | cytoplasm | - | g.3.peg.3051 or g.3.peg.3617 or g.3.peg.3589 or g.3.peg.3213 or g.3.peg.3285 or g.3.peg.405 or g.3.peg.3763 | -
FE2DH: Fe2 NAD oxidoreductase | 2 Fe2+ + proton + Nicotinamide adenine dinucleotide <=> 2 Fe3+ + Nicotinamide adenine dinucleotide - reduced | cytoplasm | - | g.3.peg.1370 | -
FRDOr: ferredoxin oxidoreductase | Reduced ferredoxin + Nicotinamide adenine dinucleotide phosphate <=> Oxidized ferredoxin + proton + Nicotinamide adenine dinucleotide phosphate - reduced | cytoplasm | 1.18.1.2 | g.3.peg.147 or g.3.peg.1688 | -
HYD1pp: hydrogenase (ubiquinone-8: 2 protons), periplasmatic | Hydrogen [cytoplasm] + 2 proton [cytoplasm] + Ubiquinone-8 [cytoplasm] => 2 proton [periplasm] + Ubiquinol-8 [cytoplasm] | several | - | - | -
NADH5: NADH dehydrogenase (ubiquinone-8 ) | proton + Nicotinamide adenine dinucleotide - reduced + Ubiquinone-8 => Nicotinamide adenine dinucleotide + Ubiquinol-8 | cytoplasm | 1.6.5.3 | g.3.peg.1030 or g.3.peg.642 or g.3.peg.1193 | -
NADH6pp: NADH dehydrogenase (ubiquinone-8 & 3.5 protons), periplasmatic | 4.5 proton [cytoplasm] + Nicotinamide adenine dinucleotide - reduced [cytoplasm] + Ubiquinone-8 [cytoplasm] => 3.5 proton [periplasm] + Nicotinamide adenine dinucleotide [cytoplasm] + Ubiquinol-8 [cytoplasm] | several | - | - | -
NO3R1pp: Nitrate reductase (Ubiquinol-8), periplasmatic | 2 proton [cytoplasm] + Nitrate [cytoplasm] + Ubiquinol-8 [cytoplasm] => Water [cytoplasm] + 2 proton [periplasm] + Nitrite [cytoplasm] + Ubiquinone-8 [cytoplasm] | several | - | - | -
NTRIR2x: nitrite Reductase (NADH) | 5 proton + 3 Nicotinamide adenine dinucleotide - reduced + Nitrite => 2 Water + 3 Nicotinamide adenine dinucleotide + Ammonium | cytoplasm | 1.7.1.15 | 1000565.3.807_52.peg or 1000565.3.808_49.peg | -
NTRIR2y: Nitrite reductase (NADP) | 5 proton + 3 Nicotinamide adenine dinucleotide phosphate - reduced + Nitrite => 2 Water + 3 Nicotinamide adenine dinucleotide phosphate + Ammonium | cytoplasm | 1.7.1.4 | 1000565.3.807_52.peg or 1000565.3.808_49.peg | -
PQQDH: Pyrroloquinoline-quinone dehydrogenase | methanol + Pyrroloquinoline-quinone => formaldehyde + Reduced pyrroloquinoline-quinone | cytoplasm | - | g.3.peg.2314 or g.3.peg.2767 or g.3.peg.1489 | -
CYOmqpp: Cytochrome oxidase, proton pump (Menaquinol), periplasmatic | 4 proton [cytoplasm] + Menaquinol 8 [cytoplasm] + 0.5 O2 [cytoplasm] => Water [cytoplasm] + 4 proton [periplasm] + Menaquinone 8 [cytoplasm] | several | - | - | -
HYD2pp: Hydrogenase (menaquinone8: 2 protons), periplasmatic | Hydrogen [cytoplasm] + 2 proton [cytoplasm] + Menaquinone 8 [cytoplasm] => 2 proton [periplasm] + Menaquinol 8 [cytoplasm] | several | - | - | -
CYTBD2pp: cytochrome oxidase bd (menaquinol-8: 2 protons), periplasmatic | 2 proton [cytoplasm] + Menaquinol 8 [cytoplasm] + 0.5 O2 [cytoplasm] => Water [cytoplasm] + 2 proton [periplasm] + Menaquinone 8 [cytoplasm] | several | - | - | -
NADH10: NADH dehydrogenase (menaquinone-8 & 0 protons) | proton + Menaquinone 8 + Nicotinamide adenine dinucleotide - reduced => Menaquinol 8 + Nicotinamide adenine dinucleotide | cytoplasm | 1.6.5.3 | g.3.peg.642 or g.3.peg.1030 or g.3.peg.1193 | -
DMSOR1: Dimethyl sulfoxide reductase (Menaquinol 8) | Dimethyl sulfoxide + Menaquinol 8 => Dimethyl sulfide + Water + Menaquinone 8 | cytoplasm | 1.8.5.3 | g.3.peg.276 and g.3.peg.443 and g.3.peg.911 | -
NO3R2pp: Nitrate reductase (Menaquinol-8), periplasmatic | 2 proton [cytoplasm] + Menaquinol 8 [cytoplasm] + Nitrate [cytoplasm] => Water [cytoplasm] + 2 proton [periplasm] + Menaquinone 8 [cytoplasm] + Nitrite [cytoplasm] | several | - | - | -
TMAOR1: Trimethylamine N-oxide reductase (menaquinol 8) | proton + Menaquinol 8 + Trimethylamine N-oxide => Water + Menaquinone 8 + trimethylamine | cytoplasm | 1.6.6.9 | g.3.peg.276 and g.3.peg.443 and g.3.peg.911 | -
DMSOR2: Dimethyl sulfoxide reductase (Demethylmenaquinol 8) | 2-Demethylmenaquinol 8 + Dimethyl sulfoxide => 2-Demethylmenaquinone 8 + Dimethyl sulfide + Water | cytoplasm | 1.8.5.3 | g.3.peg.276 and g.3.peg.443 and g.3.peg.911 | -
HYD3: Hydrogenase (Demethylmenaquinone-8: 2 protons) | 2-Demethylmenaquinone 8 + Hydrogen => 2-Demethylmenaquinol 8 | cytoplasm | 1.12.99.6 | (g.3.peg.2257 or g.3.peg.2053) and g.3.peg.2579 | -
TMAOR2: Trimethylamine N-oxide reductase (demethylmenaquinol 8) | 2-Demethylmenaquinol 8 + proton + Trimethylamine N-oxide => 2-Demethylmenaquinone 8 + Water + trimethylamine | cytoplasm | 1.6.6.9 | g.3.peg.276 and g.3.peg.443 and g.3.peg.911 | -
NADH9: NADH dehydrogenase (demethylmenaquinone-8 & 0 protons) | 2-Demethylmenaquinone 8 + proton + Nicotinamide adenine dinucleotide - reduced => 2-Demethylmenaquinol 8 + Nicotinamide adenine dinucleotide | cytoplasm | 1.6.5.3 | g.3.peg.1030 or g.3.peg.642 or g.3.peg.1193 | -